SRR9275564.asm1 (Gibbons-Lab/2021_microbiome_course_data): Glyoxylate and dicarboxylate metabolism
Organism: an organism or community that the file does not name
5 reactions and 5 genes.
The model file names no subsystems; reactions are grouped by the subsystem or pathway that their identifiers have in BiGG, VMH, KEGG or MetaCyc, so a group may be only a fragment of its pathway.

1. 2-dehydro-3-deoxy-phosphogluconate aldolase, EC 4.1.3.16, 4.1.3.42
   4 Hydroxy 2 oxoglutarate <-> Glyoxylate + Pyruvate  (cytosol)
   Genes: k141_203_116
   Rhea 18169, 18170; KEGG R00470; MetaNetX MNXR97219

2. Glyoxylate oxidase
   Glyoxylate + H2O + Nicotinamide adenine dinucleotide -> 2 H+ + Nicotinamide adenine dinucleotide - reduced + Oxalate  (cytosol)
   Genes: k141_350_28
   MetaNetX MNXR100304

3. Serine-glyoxilate aminotransferase, EC 2.6.1.45
   Glyoxylate + L-Serine <-> Glycine + Hydroxypyruvate  (cytosol)
   Genes: k141_298_65
   Rhea 19125, 19126; KEGG R00588; MetaNetX MNXR104361

4. Glycolate oxidase, EC 1.1.3.15
   Glycolate + O2 -> Glyoxylate + Hydrogen peroxide  (cytosol)
   Genes: k141_236_68
   Rhea 25311, 25312; KEGG R00475; MetaNetX MNXR100338

5. (3R)-3-Hydroxybutanoyl-CoA hydro-lyase, EC 4.2.1.55
   (R)-3-Hydroxybutyryl-CoA <-> Crotonoyl-CoA + H2O  (cytosol)
   Genes: k141_122_72
   MetaNetX MNXR94890